Pyruvate metabolism in Staphylococcus warneri (strain SG1)
Subsystem of Path2Models BMID000000142563, a genome-scale metabolic model of Staphylococcus warneri (strain SG1). It holds 39 reactions and 51 genes.
The model assigns no subsystems; reactions are grouped by the KEGG pathway of their KEGG reaction, so a group may be only a fragment of its pathway. Arrows are two-way because the pipeline did not curate directions.

- CoA + acetoacetyl-CoA(4-) <=> 2 acetyl-CoA(4-) in the intracellular. Acetyl-CoA:acetyl-CoA C-acetyltransferase (EC 2.3.1.16, 2.3.1.9), encoded by A284_11470.
- dihydrolipoylprotein + acetyl-CoA(4-) <=> CoA + [Dihydrolipoyllysine-residue acetyltransferase] S-acetyldihydrolipoyllysine in the intracellular. acetyl-CoA:enzyme N6-(dihydrolipoyl)lysine S-acetyltransferase (EC 2.3.1.12), encoded by A284_02080 or A284_08355 or A284_02065 or A284_02070 or A284_02075 or A284_06140 or A284_08350 or A284_08360 or A284_08365.
- H(+) + [Dihydrolipoyllysine-residue acetyltransferase] S-acetyldihydrolipoyllysine + Thiamine diphosphate <=> 2-Hydroxyethyl-ThPP + Enzyme N6-(lipoyl)lysine in the intracellular. R03270 (EC 1.2.4.1), encoded by A284_02070 or A284_02075 or A284_08360 or A284_08365 or A284_02065 or A284_02080 or A284_06140 or A284_08350 or A284_08355.
- H(+) + H(+) + pyruvate + Thiamine diphosphate <=> CO(2) + 2-Hydroxyethyl-ThPP in the intracellular. pyruvate:thiamin diphosphate acetaldehydetransferase (decarboxylating) (EC 1.2.4.1, 2.2.1.6, 4.1.1.1), encoded by A284_02070 or A284_02075 or A284_08360 or A284_08365 or A284_01505 or A284_04165 or A284_04170 or A284_02065 or A284_02080 or A284_06140 or A284_08350 or A284_08355.
- CO(2) + ADP + phosphoenolpyruvate <=> ATP + oxaloacetate in the intracellular. ATP:oxaloacetate carboxy-lyase (transphosphorylating;phosphoenolpyruvate-forming) (EC 4.1.1.49), encoded by A284_04870.
- H(+) + NADH(2-) + oxaloacetate <=> NAD(+) + (S)-malate in the intracellular. (S)-malate:NAD+ oxidoreductase (EC 1.1.1.299, 1.1.1.37, 1.1.1.38), encoded by A284_09860.
- H2O + fumarate(2-) <=> (S)-malate in the intracellular. (S)-malate hydro-lyase (fumarate-forming) (EC 4.2.1.2), encoded by A284_04735.
- NAD(+) + (S)-malate <=> NADH(2-) + CO(2) + pyruvate in the intracellular. (S)-malate:NAD+ oxidoreductase (decarboxylating) (EC 1.1.1.38, 1.1.1.39, 1.1.1.40, 4.1.1.3), encoded by A284_05285.
- H(+) + pyruvate + dioxygen + phosphate <=> CO(2) + hydrogen peroxide + acetyl phosphate(2-) in the intracellular. Pyruvate:oxygen 2-oxidoreductase (phosphorylating) (EC 1.2.3.3), encoded by A284_01765.
- CoA + acetyl phosphate(2-) <=> acetyl-CoA(4-) + phosphate in the intracellular. acetyl-CoA:phosphate acetyltransferase (EC 2.3.1.8), encoded by A284_10365.
- H2O + acetyl-CoA(4-) + 3-methyl-2-oxobutanoate <=> H(+) + CoA + (2S)-2-isopropylmalate(2-) in the intracellular. acetyl-CoA:3-methyl-2-oxobutanoate C-acetyltransferase (thioester-hydrolysing, carboxymethyl-forming) (EC 2.3.3.13, 4.1.3.12), encoded by A284_04155.
- CoA + pyruvate <=> acetyl-CoA(4-) + formate in the intracellular. Acetyl-CoA:formate C-acetyltransferase (EC 1.97.1.4, 2.3.1.54), encoded by A284_00780 or A284_02065 or A284_02070 or A284_02075 or A284_02080 or A284_06140 or A284_08350 or A284_08355 or A284_08360 or A284_08365.
- H(+) + AMP + acetyl-CoA(4-) <=> CoA + acetyl AMP in the intracellular. acetyl adenylate:CoA acetyltransferase (EC 6.2.1.1), encoded by A284_01405 or A284_05115.
- H(+) + acetate + ATP <=> diphosphate(3-) + acetyl AMP in the intracellular. ATP:acetate adenylyltransferase (EC 6.2.1.1), encoded by A284_01405 or A284_05115.
- pyruvate + ATP + phosphate <=> H(+) + diphosphate(3-) + AMP + phosphoenolpyruvate in the intracellular. ATP:pyruvate,phosphate phosphotransferase (EC 2.7.9.1), encoded by A284_01410.
- pyruvate + ATP <=> H(+) + ADP + phosphoenolpyruvate in the intracellular. ATP:pyruvate 2-O-phosphotransferase (EC 2.7.1.40), encoded by A284_05305 or A284_06335.
- pyruvate + ribonucleoside triphosphate <=> ribonucleoside diphosphate + phosphoenolpyruvate in the intracellular. NTP:pyruvate O2-phosphotransferase (EC 2.7.1.40), encoded by A284_05305.
- H(+) + oxaloacetate + phosphate <=> CO(2) + H2O + phosphoenolpyruvate in the intracellular. phosphate:oxaloacetate carboxy-lyase (adding phosphate;phosphoenolpyruvate-forming) (EC 4.1.1.31), encoded by A284_04870.
- H(+) + CO(2) + reduced ferredoxin + acetyl-CoA(4-) <=> CoA + oxidized ferredoxin + pyruvate in the intracellular. pyruvate:ferredoxin 2-oxidoreductase (CoA-acetylating) (EC 1.2.7.-, 1.2.7.1), encoded by A284_00780 or A284_02065 or A284_02070 or A284_02075 or A284_02080 or A284_06140 or A284_08350 or A284_08355 or A284_08360 or A284_08365.
- H(+) + NADH(2-) + pyruvate <=> (S)-lactate + NAD(+) in the intracellular. (S)-Lactate:NAD+ oxidoreductase (EC 1.1.1.27), encoded by A284_01500.
- H2O + (S)-lactaldehyde + NAD(+) <=> 2 H(+) + NADH(2-) + (S)-lactate in the intracellular. (S)-lactaldehyde:NAD+ oxidoreductase (EC 1.2.1.-, 1.2.1.21, 1.2.1.22), encoded by A284_01935.
- 2 H(+) + pyruvate + 2 ferrocytochrome c <=> (S)-lactate + 2 ferricytochrome c in the intracellular. (S)-Lactate:ferricytochrome-c 2-oxidoreductase (EC 1.1.2.3), encoded by A284_01500.
- pyruvate + (S)-malate <=> (S)-lactate + oxaloacetate in the intracellular. (S)-Lactate:oxaloacetate oxidoreductase (EC 1.1.99.7), encoded by A284_01500.
- pyruvate + ATP + bicarbonate <=> H(+) + oxaloacetate + ADP + phosphate in the intracellular. Pyruvate:carbon-dioxide ligase (ADP-forming) (EC 6.4.1.1), encoded by A284_08260.
- H(+) + FAD + (S)-malate <=> H(+) + FADH2 + oxaloacetate in the intracellular. (S)-Malate:(acceptor) oxidoreductase (EC 1.1.5.4, 1.1.99.16), encoded by A284_01420 or A284_02685.
- H(+) + oxaloacetate + GTP <=> CO(2) + GDP(2-) + phosphoenolpyruvate in the intracellular. GTP:oxaloacetate carboxy-lyase (adding GTP;phosphoenolpyruvate-forming) (EC 4.1.1.32), encoded by A284_04870.
- H(+) + CO(2) + phosphoenolpyruvate + IDP <=> ITP(3-) + oxaloacetate in the intracellular. ITP:oxaloacetate carboxy-lyase (adding ITP; phosphoenolpyruvate-forming) (EC 4.1.1.32, 4.1.1.49), encoded by A284_04870.
- H(+) + oxaloacetate <=> CO(2) + pyruvate in the intracellular. oxaloacetate carboxy-lyase (pyruvate-forming) (EC 1.1.1.38, 1.1.1.40, 4.1.1.-, 4.1.1.3), encoded by A284_08260.
- H2O + methylglyoxal + NAD(+) <=> 2 H(+) + NADH(2-) + pyruvate in the intracellular. pyruvaldehyde:NAD+ oxidoreductase (EC 1.2.1.22, 1.2.1.23, 1.2.1.8), encoded by A284_01935.
- H(+) + NADH(2-) + Enzyme N6-(lipoyl)lysine <=> dihydrolipoylprotein + NAD(+) in the intracellular. enzyme N6-(dihydrolipoyl)lysine:NAD+ oxidoreductase (EC 1.8.1.4), encoded by A284_02065 or A284_06140 or A284_08350 or A284_06570 or A284_06575 or A284_07170 or A284_07175 or A284_06145 or A284_06150 or A284_06155 or A284_02070 or A284_02075 or A284_02080 or A284_08355 or A284_08360 or A284_08365.
- H(+) + NADH(2-) + pyruvate <=> (R)-lactate + NAD(+) in the intracellular. (R)-Lactate:NAD+ oxidoreductase (EC 1.1.1.28), encoded by A284_01670 or A284_01880.
- H2O + pyruvate + ATP <=> 2 H(+) + AMP + phosphoenolpyruvate + phosphate in the intracellular. ATP:pyruvate,water phosphotransferase (EC 2.7.9.2), encoded by A284_05305.
- H(+) + oxaloacetate + NADPH <=> NADP(+) + (S)-malate in the intracellular. (S)-malate:NADP+ oxidoreductase (EC 1.1.1.299, 1.1.1.82), encoded by A284_09860.
- acetyl phosphate(2-) + phosphate <=> diphosphate(3-) + acetate in the intracellular. diphosphate:acetate phosphotransferase (EC 2.7.2.12), encoded by A284_05240.
- acetyl phosphate(2-) + ADP <=> acetate + ATP in the intracellular. ATP:acetate phosphotransferase (EC 2.7.2.1, 2.7.2.15), encoded by A284_05240.
- H2O + acetyl phosphate(2-) <=> H(+) + acetate + phosphate in the intracellular. Acetyl phosphate phosphohydrolase (EC 3.6.1.7), encoded by A284_06630.
- CoA + acetate + ATP <=> acetyl-CoA(4-) + ADP + phosphate in the intracellular. Acetate:CoA ligase (ADP-forming) (EC 6.2.1.13), encoded by A284_01405 or A284_05115.
- H(+) + malonyl-CoA(5-) + ADP + phosphate <=> acetyl-CoA(4-) + ATP + bicarbonate in the intracellular. Acetyl-CoA:carbon-dioxide ligase (ADP-forming) (EC 6.4.1.2), encoded by A284_05290 or A284_05295 or A284_05705 or A284_05710 or A284_06095 or A284_06100.
- succinate(2-) + Ubiquinone <=> Ubiquinol + fumarate(2-) in the intracellular. Succinate:ubiquinone oxidoreductase (EC 1.3.5.1), encoded by A284_08125 or A284_08130 or A284_08135.

Genes: A284_02070, A284_02075, A284_08360, A284_08365, A284_01505, A284_04165, A284_04170, A284_02065, A284_02080, A284_06140, A284_08350, A284_08355, A284_01500, A284_05305, A284_06335, A284_06570, A284_06575, A284_07170, A284_07175, A284_06145, A284_06150, A284_06155, A284_04870, A284_04735, A284_09860, A284_08260, A284_11470, A284_04155, A284_10365, A284_05240, A284_01410, A284_01935, A284_01670, A284_01880, A284_05285, A284_00780, A284_01420, A284_02685, A284_01765, A284_01405, A284_05115, A284_05290, A284_05295, A284_05705, A284_05710, A284_06095, A284_06100, A284_06630, A284_08125, A284_08130, A284_08135